# Benzoate degradation - Streptococcus thermophilus LMD-9
KEGG pathway ste00362
Organism: Streptococcus thermophilus LMD-9 (Prokaryotes > Bacteria > Bacilli > Streptococcus)
The steps and any description are KEGG's general ones. This genome's genes are matched to them by orthology.
Class: Metabolism > Xenobiotics biodegradation and metabolism

[Reactions]
  Catechol => 2-Hydroxymuconate semialdehyde. Catechol + Oxygen <=> 2-Hydroxymuconate semialdehyde (R00816, EC 1.13.11.2). Catalysed by catechol 2,3-dioxygenase: STER_1320.
  2-Hydroxymuconate <=> gamma-Oxalocrotonate (R03966, EC 5.3.2.6). Catalysed by 4-oxalocrotonate tautomerase: STER_1084.
  3-Sulfocatechol => 2-Hydroxymuconate. 3-Sulfocatechol + Oxygen + H2O <=> 2-Hydroxymuconate + Sulfite (R07795, EC 1.13.11.2). Catalysed by catechol 2,3-dioxygenase: STER_1320.
